One subsystem of KBase model GCF_000940845.1, a genome-scale metabolic model of Propionibacterium freudenreichii subsp. freudenreichii: 4 reactions and 2 genes.
The model file names no subsystems; reactions are grouped by the subsystem or pathway that their identifiers have in BiGG, VMH, KEGG or MetaCyc, so a group may be only a fragment of its pathway.

reaction | equation | compartment | EC | gene rule | PMID
Acetyl-CoA:acetyl-CoA C-acetyltransferase | 2 Acetyl-CoA <-> CoA + Acetoacetyl-CoA | cytosol | 2.3.1.9 | RM25_RS01280 or RM25_RS01280 | -
acyl-CoA dehydrogenase (octanoyl-CoA) | NADH + H+ + (2E)-Octenoyl-CoA -> NAD + Octanoyl-CoA | cytosol | - | RM25_RS01950 | -
acyl-CoA dehydrogenase (tetradecanoyl-CoA) | NADH + H+ + (2E)-Tetradecenoyl-CoA -> NAD + Myristoyl-CoA | cytosol | - | RM25_RS01950 | -
Fatty acid oxidation (double bond on odd num. carbon), peroxisomal | 8 NADH + 9 Acetyl-CoA + 7 H2O2 + 9 H+ -> 8 H2O + 8 NAD + 7 O2 + 8 CoA + Octadecenoyl-CoA | cytosol | - | - | -

Genes: RM25_RS01280, RM25_RS01950

Subsystem: Fatty Acid Degradation